One subsystem of BiGGr 562_58144, a genome-scale metabolic model of Escherichia coli (genome 562.58144): 10 reactions and 9 genes.
The model file names no subsystems; reactions are grouped by the subsystem or pathway that their identifiers have in BiGG, VMH, KEGG or MetaCyc, so a group may be only a fragment of its pathway.

1. phosphoribosylpyrophosphate synthetase, EC 2.7.6.1
   ATP(4-) + D-ribofuranose 5-phosphate(2-) ⇌ adenosine 5'-monophosphate(2-) + hydron + 5-O-phosphonato-alpha-D-ribofuranosyl diphosphate(5-)  (cytosol)
   Genes: MBHGLPMA_01859

2. ATP phosphoribosyltransferase, EC 2.4.2.17
   ATP(4-) + 5-O-phosphonato-alpha-D-ribofuranosyl diphosphate(5-) → diphosphate(3-) + 1-(5-phospho-beta-D-ribosyl)-ATP(6-)  (cytosol)
   Genes: MBHGLPMA_02798

3. phosphoribosyl-ATP pyrophosphatase, EC 3.6.1.31
   H2O + 1-(5-phospho-beta-D-ribosyl)-ATP(6-) → hydron + diphosphate(3-) + 1-(5-phosphonato-beta-D-ribosyl)-5'-AMP(4-)  (cytosol)
   Genes: MBHGLPMA_02805

4. phosphoribosyl-AMP cyclohydrolase, EC 3.5.4.19
   H2O + 1-(5-phosphonato-beta-D-ribosyl)-5'-AMP(4-) → 1-(5-phospho-beta-D-ribosyl)-5-[(5-phospho-beta-D-ribosylamino)methylideneamino]imidazole-4-carboxamide(4-)  (cytosol)
   Genes: MBHGLPMA_02805

5. 1-(5-phosphoribosyl)-5-[(5-phosphoribosylamino)methylideneamino)imidazole-4-carboxamide isomerase, EC 5.3.1.16
   1-(5-phospho-beta-D-ribosyl)-5-[(5-phospho-beta-D-ribosylamino)methylideneamino]imidazole-4-carboxamide(4-) ⇌ 5-[(5-phospho-1-deoxy-D-ribulos-1-ylimino)methylamino]-1-(5-phospho-beta-D-ribosyl)imidazole-4-carboxamide(4-)  (cytosol)
   Genes: MBHGLPMA_02803

6. Imidazole-glycerol-3-phosphate synthase, EC 2.4.2.-, 4.1.3.-, 4.3.2.
   L-glutamine + 5-[(5-phospho-1-deoxy-D-ribulos-1-ylimino)methylamino]-1-(5-phospho-beta-D-ribosyl)imidazole-4-carboxamide(4-) → 5-amino-1-(5-phospho-D-ribosyl)imidazole-4-carboxamide(2-) + D-erythro-1-(imidazol-4-yl)glycerol 3-phosphate(2-) + L-glutamate(1-) + hydron  (cytosol)
   Genes: MBHGLPMA_02802 and MBHGLPMA_02804

7. imidazoleglycerol-phosphate dehydratase, EC 4.2.1.19
   D-erythro-1-(imidazol-4-yl)glycerol 3-phosphate(2-) → H2O + 3-(imidazol-4-yl)-2-oxopropyl phosphate(2-)  (cytosol)
   Genes: MBHGLPMA_02801

8. histidinol-phosphate transaminase, EC 2.6.1.9
   L-glutamate(1-) + 3-(imidazol-4-yl)-2-oxopropyl phosphate(2-) → 2-oxoglutarate(2-) + L-histidinol phosphate(1-)  (cytosol)
   Genes: MBHGLPMA_02800

9. histidinol-phosphatase
   H2O + L-histidinol phosphate(1-) → L-histidinol(1+) + phosphate  (cytosol)
   Genes: MBHGLPMA_02801

10. histidinol dehydrogenase, EC 1.1.1.23
   H2O + L-histidinol(1+) + 2 NAD(1-) → 3 hydron + L-histidine zwitterion + 2 NADH(2-)  (cytosol)
   Genes: MBHGLPMA_02799

Subsystem: Histidine Metabolism